One subsystem of Arnold2014_fum2_Cold_Loopless_Cyclic_Nmin (HAHerrmann/FluxSamplingCol0Fum2), a genome-scale metabolic model of Arabidopsis thaliana: 3 reactions.

- H2O, water + Adenosine triphosphate -> Orthophosphate + H+, proton + Adenosine diphosphate in the cytosol. Maintenance, no gene assigned. Closed in the default model.
- H2O, water + Adenosine triphosphate -> H+, proton + Adenosine diphosphate + Orthophosphate in the chloroplast. Maintenance, no gene assigned. Closed in the default model.
- Adenosine triphosphate + H2O, water -> H+, proton + Orthophosphate + Adenosine diphosphate in the mitochondrion. Maintenance, no gene assigned. Closed in the default model.

Subsystem: maintenance